AGORA2 Clostridium botulinum A2 str Kyoto: Terpenoid backbone biosynthesis
Organism: Clostridium botulinum A2 str Kyoto
16 reactions and 14 genes.

- Glyceraldehyde 3-phosphate + H+ + Pyruvate => CO2 + 1-deoxy-D-xylulose 5-phosphate in the cytosol. 1-deoxy-D-xylulose 5-phosphate synthase (EC 4.1.3.37), encoded by 536232.3.1968.peg.
- 1-deoxy-D-xylulose 5-phosphate + H+ + NADPH <=> 2-C-methyl-D-erythritol 4-phosphate + NADP+ in the cytosol. 1-deoxy-D-xylulose reductoisomerase, reversible (EC 1.1.1.267), encoded by CLM_RS12780 or WP_003384671.1.
- 2-C-methyl-D-erythritol 4-phosphate + CTP + H+ => 4-(cytidine 5-diphospho)-2-C-methyl-D-erythritol + Diphosphate in the cytosol. 2-C-methyl-D-erythritol 4-phosphate cytidylyltransferase (EC 2.7.7.60), encoded by WP_003357598.1 or CLM_RS18855.
- 4-(cytidine 5-diphospho)-2-C-methyl-D-erythritol + ATP => 2-phospho-4-(cytidine 5-diphospho)-2-C-methyl-D-erythritol + ADP + H+ in the cytosol. 4-(cytidine 5-diphospho)-2-C-methyl-D-erythritol kinase (EC 2.7.1.148), encoded by CLM_RS00735.
- 2-phospho-4-(cytidine 5-diphospho)-2-C-methyl-D-erythritol => 2-C-methyl-D-erythritol 2,4-cyclodiphosphate + CMP in the cytosol. 2-C-methyl-D-erythritol 2,4-cyclodiphosphate synthase (EC 4.6.1.12), encoded by CLM_RS00460 or WP_012705021.1.
- 2-C-methyl-D-erythritol 2,4-cyclodiphosphate + NADH => 1-hydroxy-2-methyl-2-(E)-butenyl 4-diphosphate + H2O + NAD+ in the cytosol. 2C-methyl-D-erythritol 2,4 cyclodiphosphate dehydratase (EC 1.17.7.1), encoded by CLM_RS12770.
- 1-hydroxy-2-methyl-2-(E)-butenyl 4-diphosphate + H+ + NADH => Dimethylallyl diphosphate + H2O + NAD+ in the cytosol. 1-hydroxy-2-methyl-2-(E)-butenyl 4-diphosphate reductase (dmpp) (EC 1.17.1.2), encoded by WP_003359076.1 or CLM_RS09285.
- 1-hydroxy-2-methyl-2-(E)-butenyl 4-diphosphate + H+ + NADPH <=> Dimethylallyl diphosphate + H2O + NADP+ in the cytosol. 4-hydroxy-3-methylbut-2-enyl diphosphate reductase (NADP), reversible (EC 1.17.1.2), encoded by CLM_RS09285 or WP_003359076.1.
- Dimethylallyl diphosphate + Leachianone G <=> Diphosphate + Sophoraflavanone G in the cytosol. dimethylallyl-diphosphate:leachianone-G 2-dimethylallyltransferase, encoded by CLM_RS09240.
- 1-hydroxy-2-methyl-2-(E)-butenyl 4-diphosphate + H+ + NADH => H2O + Isopentenyl diphosphate + NAD+ in the cytosol. 1-hydroxy-2-methyl-2-(E)-butenyl 4-diphosphate reductase (ipdp) (EC 1.17.1.2), encoded by CLM_RS09285 or WP_003359076.1.
- 2-trans,6-trans,10-trans-geranylgeranyl diphosphate(3-) + Isopentenyl diphosphate => all-trans-Pentaprenyl diphosphate + Diphosphate in the cytosol. geranylgeranyltranstransferase (EC 2.5.1.81), encoded by CLM_RS02085.
- Isopentenyl diphosphate + all-trans-Pentaprenyl diphosphate => all-trans-Hexaprenyl diphosphate + Diphosphate in the cytosol. trans-pentaprenyltranstransferase (EC 2.5.1.90), encoded by CLM_RS02085.
- all-trans-Hexaprenyl diphosphate + Isopentenyl diphosphate => all-trans-Heptaprenyl diphosphate + Diphosphate in the cytosol. trans-hexaprenyltranstransferase (EC 2.5.1.30), encoded by CLM_RS02085 and unknown gene.
- all-trans-Heptaprenyl diphosphate + Isopentenyl diphosphate => all-trans-Octaprenyl diphosphate + Diphosphate in the cytosol. all-trans-Heptaprenyltransferase (EC 2.5.1.90), no gene assigned.
- 1-hydroxy-2-methyl-2-(E)-butenyl 4-diphosphate + H+ + NADPH => H2O + Isopentenyl diphosphate + NADP+ in the cytosol. isopentenyl-diphosphateNAD(P)+ oxidoreductase (EC 1.17.1.2), encoded by WP_003359076.1 or CLM_RS09285.
- H2O + O2 + Prenyl-L-cysteine => L-cysteine + Hydrogen peroxide + Prenal in the cytosol. S-prenyl-L-cysteine:oxygen oxidoreductase, encoded by WP_012704813.1.

Genes: CLM_RS00735, WP_003359076.1, CLM_RS09285, CLM_RS12780, WP_003384671.1, 536232.3.1968.peg, CLM_RS02085, CLM_RS09240, CLM_RS12770, CLM_RS00460, WP_012705021.1, WP_003357598.1, CLM_RS18855, WP_012704813.1